One subsystem of Latilactobacillus_curvatus_ELA214061_testmultiplegenomes (TheMEMOLab/SalmonMicrobialGenomeAtlas_SMGA), a genome-scale metabolic model of Latilactobacillus curvatus: 5 reactions and 7 genes.

- Choline + NAD+ → betaine aldehyde + H+ + NADH in the cytosol. choline dehydrogenase (EC 1.1.1, 1.1.1.1), encoded by Latilactobacillus_curvatus_ELA214061__testmultiplegenomes.RAST.CDS.1007 or Latilactobacillus_curvatus_ELA214061__testmultiplegenomes.RAST.CDS.1119 or Latilactobacillus_curvatus_ELA214061__testmultiplegenomes.RAST.CDS.1308.
- S-Aminomethyldihydrolipoylprotein + 5,6,7,8-Tetrahydrofolate → Dihydrolipolprotein + 5,10-Methylenetetrahydrofolate + Ammonium in the cytosol. glycine cleavage complex (EC 2.1.2.10), encoded by Latilactobacillus_curvatus_ELA214061__testmultiplegenomes.RAST.CDS.1674.
- L-serine + 5,6,7,8-Tetrahydrofolate ⇌ Glycine + H2O + 5,10-Methylenetetrahydrofolate in the cytosol. Glycine Hydroxymethyltransferase, Reversible (EC 2.1.2.1), encoded by Latilactobacillus_curvatus_ELA214061__testmultiplegenomes.RAST.CDS.354.
- 3-Phospho-D-glycerate + NAD+ ⇌ 3-phosphonatooxypyruvate(3-) + H+ + NADH in the cytosol. 3-Phospho-D-glycerateNAD+ 2-oxidoreductase, encoded by Latilactobacillus_curvatus_ELA214061__testmultiplegenomes.RAST.CDS.1121.
- L-threonine → 2-Oxobutanoate + Ammonium in the cytosol. L-Threonine Deaminase (EC 4.3.1.19), encoded by Latilactobacillus_curvatus_ELA214061__testmultiplegenomes.RAST.CDS.1023.

Subsystem: Glycine, serine, alanine, and threonine metabolism